AGORA2 Escherichia coli 5905: Terpenoid backbone biosynthesis
Organism: Escherichia coli 5905
20 reactions and 16 genes.

1. 1-deoxy-D-xylulose 5-phosphate synthase, EC 4.1.3.37
   Glyceraldehyde 3-phosphate + proton + Pyruvate => Carbon dioxide + 1-deoxy-D-xylulose 5-phosphate  (cytosol)
   Genes: 1005558.3.866.peg

2. 1-deoxy-D-xylulose reductoisomerase, reversible, EC 1.1.1.267
   1-deoxy-D-xylulose 5-phosphate + proton + Nicotinamide adenine dinucleotide phosphate - reduced <=> 2-C-methyl-D-erythritol 4-phosphate + Nicotinamide adenine dinucleotide phosphate  (cytosol)
   Genes: BE22_RS23470 or WP_000811924.1

3. 2-C-methyl-D-erythritol 4-phosphate cytidylyltransferase, EC 2.7.7.60
   2-C-methyl-D-erythritol 4-phosphate + CTP + proton => 4-(cytidine 5-diphospho)-2-C-methyl-D-erythritol + Diphosphate  (cytosol)
   Genes: BE22_RS07525 or WP_000246159.1

4. 4-(cytidine 5-diphospho)-2-C-methyl-D-erythritol kinase, EC 2.7.1.148
   4-(cytidine 5-diphospho)-2-C-methyl-D-erythritol + ATP => 2-phospho-4-(cytidine 5-diphospho)-2-C-methyl-D-erythritol + ADP + proton  (cytosol)
   Genes: BE22_RS16795

5. 2-C-methyl-D-erythritol 2,4-cyclodiphosphate synthase, EC 4.6.1.12
   2-phospho-4-(cytidine 5-diphospho)-2-C-methyl-D-erythritol => 2-C-methyl-D-erythritol 2,4-cyclodiphosphate + CMP  (cytosol)
   Genes: WP_001219242.1 or BE22_RS07530

6. 2C-methyl-D-erythritol 2,4 cyclodiphosphate dehydratase, EC 1.17.7.1
   2-C-methyl-D-erythritol 2,4-cyclodiphosphate + Nicotinamide adenine dinucleotide - reduced => 1-hydroxy-2-methyl-2-(E)-butenyl 4-diphosphate + Water + Nicotinamide adenine dinucleotide  (cytosol)
   Genes: BE22_RS08615

7. 1-hydroxy-2-methyl-2-(E)-butenyl 4-diphosphate reductase (dmpp), EC 1.17.1.2
   1-hydroxy-2-methyl-2-(E)-butenyl 4-diphosphate + proton + Nicotinamide adenine dinucleotide - reduced => Dimethylallyl diphosphate + Water + Nicotinamide adenine dinucleotide  (cytosol)
   Genes: BE22_RS24165 or WP_001166395.1

8. Dimethylallyl-diphosphate:aspulvinone-E dimethylallyltransferase
   Aspulvinone E + 2 Dimethylallyl diphosphate <=> Aspulvinone H + 2 Diphosphate  (cytosol)
   Genes: BE22_RS00830

9. 4-hydroxy-3-methylbut-2-enyl diphosphate reductase (NADP), reversible, EC 1.17.1.2
   1-hydroxy-2-methyl-2-(E)-butenyl 4-diphosphate + proton + Nicotinamide adenine dinucleotide phosphate - reduced <=> Dimethylallyl diphosphate + Water + Nicotinamide adenine dinucleotide phosphate  (cytosol)
   Genes: BE22_RS24165 or WP_001166395.1

10. dimethylallyl-diphosphate:leachianone-G 2-dimethylallyltransferase
   Dimethylallyl diphosphate + Leachianone G <=> Diphosphate + Sophoraflavanone G  (cytosol)
   Genes: BE22_RS00170

11. dimethylallyl-diphosphate:naringenin 8-dimethylallyltransferase
   Dimethylallyl diphosphate + Naringenin <=> Flavaprenin + Diphosphate  (cytosol)
   Genes: BE22_RS25630

12. 1-hydroxy-2-methyl-2-(E)-butenyl 4-diphosphate reductase (ipdp), EC 1.17.1.2
   1-hydroxy-2-methyl-2-(E)-butenyl 4-diphosphate + proton + Nicotinamide adenine dinucleotide - reduced => Water + Isopentenyl diphosphate + Nicotinamide adenine dinucleotide  (cytosol)
   Genes: WP_001166395.1 or BE22_RS24165

13. geranylgeranyltranstransferase, EC 2.5.1.81
   2-trans,6-trans,10-trans-geranylgeranyl diphosphate(3-) + Isopentenyl diphosphate => all-trans-Pentaprenyl diphosphate + Diphosphate  (cytosol)
   Genes: BE22_RS05040

14. trans-pentaprenyltranstransferase, EC 2.5.1.90
   Isopentenyl diphosphate + all-trans-Pentaprenyl diphosphate => all-trans-Hexaprenyl diphosphate + Diphosphate  (cytosol)
   Genes: BE22_RS05040

15. trans-hexaprenyltranstransferase, EC 2.5.1.30
   all-trans-Hexaprenyl diphosphate + Isopentenyl diphosphate => all-trans-Heptaprenyl diphosphate + Diphosphate  (cytosol)
   Genes: BE22_RS05040

16. all-trans-Heptaprenyltransferase, EC 2.5.1.90
   all-trans-Heptaprenyl diphosphate + Isopentenyl diphosphate => all-trans-Octaprenyl diphosphate + Diphosphate  (cytosol)
   Genes: BE22_RS05040

17. prenyl transferase, EC 2.5.1.30
   Farnesyl diphosphate + 4 Isopentenyl diphosphate => all-trans-Heptaprenyl diphosphate + 4 Diphosphate  (cytosol)

18. isopentenyl-diphosphateNAD(P)+ oxidoreductase, EC 1.17.1.2
   1-hydroxy-2-methyl-2-(E)-butenyl 4-diphosphate + proton + Nicotinamide adenine dinucleotide phosphate - reduced => Water + Isopentenyl diphosphate + Nicotinamide adenine dinucleotide phosphate  (cytosol)
   Genes: BE22_RS24165 or WP_001166395.1

19. S-prenyl-L-cysteine:oxygen oxidoreductase
   Water + O2 + Prenyl-L-cysteine => L-cysteine + Hydrogen peroxide + Prenal  (cytosol)
   Genes: WP_001301936.1

20. solanesyl-diphosphate:4-hydroxybenzoate nonaprenyltransferase
   4-hydroxybenzoate + all-trans-Nonaprenyl diphosphate; solanesyl diphosphate <=> Nonaprenyl-4-hydroxybenzoate + Diphosphate  (cytosol)
   Genes: BE22_RS00830

Genes: BE22_RS16795, BE22_RS00830, BE22_RS24165, WP_001166395.1, BE22_RS23470, WP_000811924.1, 1005558.3.866.peg, BE22_RS05040, BE22_RS00170, BE22_RS08615, WP_001219242.1, BE22_RS07530, BE22_RS07525, WP_000246159.1, BE22_RS25630, WP_001301936.1